Amino sugar and nucleotide sugar metabolism in Saccharomyces cerevisiae S288C
Subsystem of Model Exported from COBRA Toolbox (hongzhonglu/yeast_GEM_multi_omics_analysis), a genome-scale metabolic model of Saccharomyces cerevisiae S288C. It holds 7 reactions and 9 genes.

reaction | equation | compartment | EC | gene rule | PMID
chitin synthase | UDP-N-acetyl-alpha-D-glucosamine → chitin + H+ + UDP | cytoplasm | - | CHS3 or CHS2 or CHS1 | -
[1,4-(N-Acetyl-beta-D-glucosaminyl)]n glycanohydrolase | chitin + H2O ⇌ N-Acetyl-D-glucosamine | cytoplasm | - | CTS2 or CTS1 | -
phosphoacetylglucosamine mutase | N-acetyl-D-glucosamine 6-phosphate ⇌ N-acetyl-alpha-D-glucosamine 1-phosphate | cytoplasm | - | PCM1 | -
phosphoglucosamine mutase | alpha-D-glucosamine 1-phosphate ⇌ alpha-D-glucosamine 6-phosphate | cytoplasm | - | PCM1 | -
glucosamine-6-phosphate deaminase | alpha-D-glucosamine 6-phosphate + H2O → ammonium + D-fructose 6-phosphate | cytoplasm | - | - | -
NADH:ferricytochrome-b5 oxidoreductase | NADH + 2 Ferricytochrome b5 ⇌ H+ + NAD + 2 Ferrocytochrome b5 | cytoplasm | - | CBR1 or PGA3 | -
NADH-cytochrome b5 reductase 1 (EC 1.6.2.2) (Microsomal cytochrome b reductase) (P35) | NADH + 2 Ferricytochrome b5 ⇌ H+ + NAD + 2 Ferrocytochrome b5 | cytoplasm | - | CBR1 or MCR1 or PGA3 | -

Genes: CHS3, CHS2, CHS1, PCM1, CBR1, PGA3, MCR1, CTS2, CTS1